C5-Branched dibasic acid metabolism - Vibrio sp. MA40-2
KEGG pathway via00660
Organism: Vibrio sp. MA40-2
Projected from a reference pathway through KEGG orthologs, so not all of it need apply to this organism.
Only part of this genome's gene assignments is listed here.
Class: Metabolism > Carbohydrate metabolism

[Reactions]
  Pyruvate => (S)-2-Acetolactate. (S)-2-Acetolactate + CO2 <=> 2 Pyruvate (R00226, EC 2.2.1.6). Catalysed by acetolactate synthase I/III small subunit: ilvN (ACLKML_13755).
  Itaconate <=> Itaconyl-CoA. ATP + Itaconate + CoA <=> ADP + Orthophosphate + Itaconyl-CoA (R02404, EC 6.2.1.5). Catalysed by succinyl-CoA synthetase alpha subunit: sucD (ACLKML_15860); succinyl-CoA synthetase beta subunit: sucC (ACLKML_15855).
